AGORA2 Klebsiella pneumoniae subsp rhinoscleris ATCC 13884: Biotin metabolism
Organism: Klebsiella pneumoniae subsp rhinoscleris ATCC 13884
22 reactions and 13 genes.
Reactions are grouped by the subsystem they have in other AGORA2 strains.

reaction | equation | compartment | EC | gene rule | PMID
AOXSr: 8-amino-7-oxononanoate synthase | L-alanine + H+ + Pimeloyl-CoA <-> 8-Amino-7-oxononanoate + CO2 + CoA | cytoplasm | 2.3.1.47 | - | -
AMAOTr: adenosylmethionine-8-amino-7-oxononanoate transaminase | 8-Amino-7-oxononanoate + S-Adenosyl-L-methionine <-> S-Adenosyl-4-methylthio-2-oxobutanoate + 7,8-Diaminononanoate | cytoplasm | 2.6.1.62 | 667127.3.1414.peg | -
DBTS: dethiobiotin synthase | ATP + CO2 + 7,8-Diaminononanoate -> ADP + Dethiobiotin + 3 H+ + phosphate | cytoplasm | 6.3.3.3 | 667127.3.1410.peg or 667127.3.1681.peg | -
BTS4: Biotin synthase | S-Adenosyl-L-methionine + Dethiobiotin + Sulfur -> Biotin + 5-Deoxyadenosine + H+ + L-methionine | cytoplasm | 2.8.1.6 | 667127.3.1413.peg | -
BAAH: Biotin-amide amidohydrolase | Biotin amide + H2O <-> Biotin + Ammonium | cytoplasm | - | WP_032452098.1 or BN1223_RS24940 | -
BPCTL: Biotin:apo[methylmalonyl-CoA:pyruvate carboxyltransferase] ligase | Apo-[methylmalonyl-CoA-carboxyltransferase] + ATP + Biotin <-> AMP + [Methylmalonyl-CoA:pyruvate carboxytransferase] + Diphosphate | cytoplasm | - | WP_004143937.1 | -
BACCLi: biotin-[acetyl-CoA-carboxylase] ligase, irreversible | Biotinyl-5-AMP + Diphosphate -> ATP + Biotin + H+ | cytoplasm | 6.2.1.11, 6.3.4.9, 6.3.4.10, 6.3.4.11, 6.3.4.15 | WP_004143937.1 | -
BSORx: Biotin sulfoxide reductase | d-biotin d-sulfoxide + H+ + NADH -> Biotin + H2O + NAD+ | cytoplasm | 1.-.-.- | BN1223_RS14615 | -
BSORy: Biotin sulfoxide reductase | d-biotin d-sulfoxide + H+ + NADPH -> Biotin + H2O + NADP+ | cytoplasm | 1.-.-.- | BN1223_RS14615 | -
BTND1: Biotinidase (Biotin) | Biocytin + H2O -> Biotin + L-lysine | cytoplasm | 3.5.1.12 | BN1223_RS24940 or WP_032452098.1 | -
BTNPL: Holocarboxylase Synthestase (Biotin Protein Ligase) | Apocarboxylase (Lys residue) + Biotinyl-5-AMP -> AMP + Holocarboxylase (biotin covalent bound to Lys residue of apoC) + H+ | cytoplasm | - | WP_004143937.1 | -
BTNCLi: biotin-carboxyl-carrier-protein:carbon-dioxide ligase (ADP-forming) | Holocarboxylase (biotin covalent bound to Lys residue of apoC) + ATP + Bicarbonate -> ADP + Carboxybiotin-carboxyl-carrier protein + H+ + phosphate | cytoplasm | - | (unknown gene and BN1223_RS06300 and BN1223_RS26800 and BN1223_RS06295) or WP_004143002.1 | -
MALCOAMT: Malonyl-CoA methyltransferase BioC | S-Adenosyl-L-methionine + Malonyl-CoA -> S-Adenosyl-L-homocysteine + Malonyl-CoA methyl ester | cytoplasm | 2.1.1.197 | - | -
MALCOACD: Malonyl-CoA condensation catalyzed by FabH | H+ + Malonyl-[acyl-carrier protein] + Malonyl-CoA methyl ester -> 3-ketoglutaryl-ACP methyl ester + CO2 + CoA | cytoplasm | - | - | -
3OAACPR1: 3-ketoacyl-ACP-reductase (FabG) | 3-ketoglutaryl-ACP methyl ester + H+ + NADPH -> 3-hydroxyglutaryl-ACP methyl ester + NADP+ | cytoplasm | - | - | -
3HACPR1: 3-hydroxyacyl-ACP-dehydratase (FabZ) | 3-hydroxyglutaryl-ACP methyl ester -> Enoylglutaryl-ACP methyl ester + H2O | cytoplasm | - | - | -
EACPR1: Enoyl-ACP-reductase (FabI) | Enoylglutaryl-ACP methyl ester + H+ + NADPH -> Glutaryl-ACP methyl ester + NADP+ | cytoplasm | - | - | -
GACPCD: Glutaryl-ACP condensation catalyzed by FabB or FabF | Glutaryl-ACP methyl ester + H+ + Malonyl-[acyl-carrier protein] -> 3-ketopimeloyl-ACP methyl ester + acyl carrier protein + CO2 | cytoplasm | - | - | -
3OAACPR2: 3-ketoacyl-ACP-reductase (FabG) | 3-ketopimeloyl-ACP methyl ester + H+ + NADPH -> 3-hydroxypimeloyl-ACP methyl ester + NADP+ | cytoplasm | - | - | -
3HACPR2: 3-hydroxyacyl-ACP-dehydratase (FabZ) | 3-hydroxypimeloyl-ACP methyl ester -> Enoylpimeloyl-ACP methyl ester + H2O | cytoplasm | - | - | -
EACPR2: Enoyl-ACP-reductase (FabI) | Enoylpimeloyl-ACP methyl ester + H+ + NADPH -> NADP+ + Pimeloyl-ACP methyl ester | cytoplasm | - | - | -
PMACPME: Cleavage of ester from pimeloyl-ACP methyl ester (BioH) | H2O + Pimeloyl-ACP methyl ester -> H+ + methanol + Pimeloyl-ACP | cytoplasm | 3.1.1.85 | 667127.3.4019_4.peg | -

Genes: 667127.3.1414.peg, WP_032452098.1, BN1223_RS24940, WP_004143937.1, BN1223_RS14615, BN1223_RS06300, BN1223_RS26800, BN1223_RS06295, WP_004143002.1, 667127.3.1413.peg, 667127.3.1410.peg, 667127.3.1681.peg, 667127.3.4019_4.peg